Cysteine and methionine metabolism in Corynebacterium diphtheriae bv. mitis
Subsystem of 1806053.29 (emmamglass/Bacterial_Pathogens_GENRE_Database), a genome-scale metabolic model of Corynebacterium diphtheriae bv. mitis. It holds 25 reactions and 28 genes.
The model file names no subsystems; reactions are grouped by the subsystem or pathway that their identifiers have in BiGG, VMH, KEGG or MetaCyc, so a group may be only a fragment of its pathway.
The model names genes by KEGG entries, such as cdt:CDHC01_0367. These are probably homologs, not this organism's own genes.

- 3-Mercaptolactate + NAD <=> Mercaptopyruvate + NADH + H+ in the cytosol. 3-Mercaptolactate:NAD+ oxidoreductase (EC 1.1.1.27), encoded by cdt:CDHC01_0367 or cdp:CD241_2145.
- Sulfite + Mercaptopyruvate <=> Pyruvate + H2S2O3 in the cytosol. 3-Mercaptopyruvate:cyanide sulfurtransferase (EC 2.8.1.2), encoded by bri:FDF13_08965 or cdw:CDPW8_1249 or cdi:DIP2099 or cdi:DIP0650.
- L-Cystine + H2O <=> Thiocysteine + NH3 + Pyruvate in the cytosol. L-Cystine L-Cysteine-Lyase (Deaminating) (EC 4.4.1.1, 4.4.1.8), encoded by cdd:CDCE8392_1633.
- L-Glutamate + Mercaptopyruvate <=> 2-Oxoglutarate + L-Cysteine in the cytosol. CGT (EC 2.6.1.1, 2.6.1.3), encoded by cdp:CD241_0696.
- L-Cysteate + 2-Oxoglutarate <=> L-Glutamate + 3-Sulfopyruvate in the cytosol. L-Cysteate:2-oxoglutarate aminotransferase (EC 2.6.1.1), encoded by cdp:CD241_0696.
- 3-Sulfinoalanine + 2-Oxoglutarate <=> 3-Sulfinopyruvate + L-Glutamate in the cytosol. 3-Sulfino-L-Alanine:2-Oxoglutarate Aminotransferase (EC 2.6.1.1), encoded by cdp:CD241_0696.
- (2R)-3-Sulfolactate + NAD <=> 3-Sulfopyruvate + NADH + H+ in the cytosol. (R)-2-hydroxyacid:NAD+ oxidoreductase (EC 1.1.1.272, 1.1.1.337), encoded by cdi:DIP1787.
- H2O + L-Cysteine => NH3 + Pyruvate + H+ + H2S in the cytosol. L-Cysteine Hydrogen-Sulfide-Lyase (Deaminating; Pyruvate-Forming) (EC 4.1.99.1, 4.4.1.1, 4.4.1.28), encoded by cdd:CDCE8392_1633.
- H2S + O-Acetyl-L-homoserine => Homocysteine + Acetate in the cytosol. O-Acetyl-L-Homoserine:Hydrogen Sulfide S-(3-Amino-3-Carboxypropyl)Transferase (EC 2.5.1.49, 4.2.99.10), encoded by cdh:CDB402_0542.
- 5-Methyltetrahydropteroyltri-L-glutamate + Homocysteine => Tetrahydropteroyltri-L-glutamate + L-Methionine in the cytosol. 5-Methyltetrahydropteroyltriglutamate---Homocysteine S-Methyltransferase (EC 2.1.1.14), encoded by cdi:DIP2167.
- H2O + L-Methionine + trdox <=> L-Methionine S-oxide + trdrd in the cytosol. L-methionine:oxidized-thioredoxin S-oxidoreductase (EC 1.8.4.13, 1.8.4.14), encoded by fis:FIS3754_11970.
- H2O + ATP + L-Methionine => Phosphate + PPi + S-Adenosyl-L-methionine + H+ in the cytosol. Methionine Adenosyltransferase (EC 2.5.1.6), encoded by cdi:DIP1325.
- DNA cytosine + S-Adenosyl-L-methionine <=> DNA 5-methylcytosine + S-Adenosyl-homocysteine + H+ in the cytosol. DNA (cytosine-5-)-methyltransferase (EC 2.1.1.37), encoded by aeq:AEQU_2084 or ank:AnaeK_3948.
- H2O + S-Adenosyl-homocysteine <=> S-Ribosylhomocysteine + Adenine in the cytosol. S-Adenosyl-L-homocysteine homocysteinylribohydrolase (EC 3.2.2.9), encoded by cdi:DIP2131 or cdw:CDPW8_2101 or cdd:CDCE8392_2039 or cdb:CDBH8_2112.
- 5-Methylthioadenosine + H2O <=> 5-Methylthio-D-ribose + Adenine in the cytosol. 5'-methylthioadenosine nucleosidase (EC 3.2.2.16, 3.2.2.9), encoded by cdi:DIP2131 or cdw:CDPW8_2101 or cdd:CDCE8392_2039 or cdb:CDBH8_2112.
- H2O + S-Adenosyl-homocysteine <=> Homocysteine + Adenosine in the cytosol. ADENOSYLHOMOCYSTEINASE-RXN (EC 3.3.1.1), encoded by cdi:DIP0692.
- Homocysteine + 5-Methyltetrahydrofolate <=> L-Methionine + Tetrahydrofolate in the cytosol. 5-Methyltetrahydrofolate:L-homocysteine S-methyltransferase (EC 2.1.1.13), encoded by cdd:CDCE8392_1160.
- H2S + O-Acetyl-L-serine => Acetate + L-Cysteine in the cytosol. Cysteine Synthase (EC 2.5.1.47, 2.5.1.65), encoded by cdp:CD241_1798.
- Acetyl-CoA + L-Serine <=> CoA + O-Acetyl-L-serine in the cytosol. Serine Acetyltransferase (EC 2.3.1.30), encoded by cde:CDHC02_1795 or mek:MSKOL_1342.
- L-Serine <=> Dehydroalanine + H2O in the cytosol. L-Serine hydro-lyase (deaminating) (EC 4.3.1.17), encoded by cde:CDHC02_0438 or cdi:DIP1359.
- Succinyl-CoA + L-Homoserine => O-Succinyl-L-homoserine + CoA in the cytosol. Homoserine O-Succinyltransferase (EC 2.3.1.46), encoded by cdz:CD31A_0623.
- Acetyl-CoA + L-Homoserine => CoA + O-Acetyl-L-homoserine in the cytosol. Acetyl-CoA:L-homoserine O-acetyltransferase (EC 2.3.1.31), encoded by cdz:CD31A_0623.
- (2R)-2-azaniumyl-4-{[(2R)-2-azaniumyl-2-carboxylatoethyl]sulfanyl}butanoate + H2O => NH3 + Pyruvate + Homocysteine in the cytosol. Beta-cystathionase (EC 4.4.1.8), encoded by cdd:CDCE8392_1633.
- S-Adenosylmethioninamine + Putrescine <=> Spermidine + H+ + 5-Methylthioadenosine in the cytosol. Putrescine Aminopropyltransferase (EC 2.5.1.16), encoded by nzo:SAMEA4504057_1728.
- Spermine + H+ + 5-Methylthioadenosine <=> Spermidine + S-Adenosylmethioninamine in the cytosol. S-Adenosylmethioninamine:Spermidine 3-Aminopropyltransferase (EC 2.5.1.16, 2.5.1.22), encoded by nzo:SAMEA4504057_1728.

Genes: cdt:CDHC01_0367, cdp:CD241_2145, cdh:CDB402_0542, bri:FDF13_08965, cdw:CDPW8_1249, cdi:DIP2099, cdi:DIP0650, cde:CDHC02_1795, mek:MSKOL_1342, cde:CDHC02_0438, cdi:DIP1359, cdp:CD241_1798, cdi:DIP1787, aeq:AEQU_2084, ank:AnaeK_3948, cdi:DIP2131, cdw:CDPW8_2101, cdd:CDCE8392_2039, cdb:CDBH8_2112, nzo:SAMEA4504057_1728, cdz:CD31A_0623, fis:FIS3754_11970, cdi:DIP1325, cdi:DIP2167, cdd:CDCE8392_1160, cdi:DIP0692, cdp:CD241_0696, cdd:CDCE8392_1633